2702.167 (emmamglass/Gardnerella_Pangenome): Purine metabolism
Organism: Gardnerella vaginalis
67 reactions and 72 genes.
The model file names no subsystems; reactions are grouped by the subsystem or pathway that their identifiers have in BiGG, VMH, KEGG or MetaCyc, so a group may be only a fragment of its pathway.
Identifiers like gvg:HMPREF0421_20044 are KEGG genes, often of other species, which seem to stand in for this genome's matching genes.

reaction | equation | compartment | EC | gene rule | PMID
rxn05816_c: Deoxyadenosine 5'-Triphosphate:Dna Deoxynucleotidyltransferase (Dna-Directed) | PPi => dATP | cytosol | 2.7.7.7 | gvg:HMPREF0421_20044 or gvh:HMPREF9231_0991 or gvg:HMPREF0421_21184 or gvg:HMPREF0421_20270 or sti:Sthe_0940 or gvg:HMPREF0421_20519 or hho:HydHO_0530 or sphd:HY78_02190 or gvh:HMPREF9231_0002 or gvg:HMPREF0421_20779 or gvh:HMPREF9231_0826 | -
rxn35439_c: dATP:pyruvate 2-O-phosphotransferase | Phosphoenolpyruvate + H+ + dADP <=> Pyruvate + dATP | cytosol | 2.7.1.40 | gvh:HMPREF9231_0596 | -
rxn35442_c: GTP:pyruvate 2-O-phosphotransferase | GDP + Phosphoenolpyruvate + H+ <=> Pyruvate + GTP | cytosol | 2.7.1.40 | gvh:HMPREF9231_0596 | -
rxn35430_c: dATP:pyruvate O2-phosphotransferase | Phosphoenolpyruvate + H+ + dGDP <=> Pyruvate + dGTP | cytosol | 2.7.1.40 | gvh:HMPREF9231_0596 | -
rxn32974_c: 2'-Deoxyguanosine 5'-triphosphate diphosphohydrolase | H2O + dGTP => PPi + 2 H+ + dGMP | cytosol | 3.6.1.-, 3.6.1.19 | cst:CLOST_0588 or gvh:HMPREF9231_1158 | -
rxn32939_c: Dgmp Phosphotransferase | dGMP + ATP + H+ <=> dGDP + ADP | cytosol | 2.7.4.12, 2.7.4.8 | gvg:HMPREF0421_20760 | -
rxn30429_c: 2'-Deoxyguanosine 5'-diphosphate:oxidized-thioredoxin | GDP + trdrd <=> H2O + dGDP + trdox | cytosol | 1.17.4.1 | jpo:G7058_09485 or mev:Metev_0772 or gva:HMPREF0424_0176 or gvg:HMPREF0421_21332 | -
rxn30428_c: 2'-Deoxyadenosine 5'-diphosphate:oxidized-thioredoxin | ADP + trdrd <=> H2O + dADP + trdox | cytosol | 1.17.4.1 | jpo:G7058_09485 or mev:Metev_0772 or gva:HMPREF0424_0176 or gvg:HMPREF0421_21332 | -
rxn32473_c: Atp:Damp Phosphotransferase | dAMP + ATP + H+ <=> dADP + ADP | cytosol | 2.7.4.11, 2.7.4.3 | gvg:HMPREF0421_21262 | -
rxn32378_c: 2'-Deoxyguanosine 5'-monophosphate phosphohydrolase | H2O + dGMP => Deoxyguanosine + Phosphate | cytosol | 3.1.3.5 | bih:BIP78_1623 | -
rxn01352_c: dGTP triphosphohydrolase | H2O + dGTP <=> Triphosphate + Deoxyguanosine + H+ | cytosol | 3.1.5.1 | gvg:HMPREF0421_20910 | -
rxn05817_c: Deoxyguanosine 5'-Triphosphate:Dna Deoxynucleotidyltransferase (Dna-Directed) | PPi => dGTP | cytosol | 2.7.7.7 | gvg:HMPREF0421_20044 or gvh:HMPREF9231_0991 or gvg:HMPREF0421_21184 or gvg:HMPREF0421_20270 or sti:Sthe_0940 or gvg:HMPREF0421_20519 or hho:HydHO_0530 or sphd:HY78_02190 or gvh:HMPREF9231_0002 or gvg:HMPREF0421_20779 or gvh:HMPREF9231_0826 | -
rxn33490_c: Sulfate Adenylyltransferase | APS + PPi => Sulfate + ATP | cytosol | 2.7.7.4 | abq:ABAZ39_06030 or rpd:RPD_1153 or pmob:HG718_01310 or azt:TSH58p_03810 or rpe:RPE_1761 or gak:X907_0578 | -
rxn27688_c: Adenylylsulfate Kinase | ATP + APS <=> 3-phosphoadenylylsulfate + ADP + H+ | cytosol | 2.7.1.25 | abq:ABAZ39_06030 or rpd:RPD_1153 or pmob:HG718_01310 or azt:TSH58p_03810 or rpe:RPE_1761 or gak:X907_0578 | -
rxn03039_c: 1-(5'-Phosphoribosyl)-5-Amino-4-Imidazolecarboxamide:Pyrophosphate Phosphoribosyltransferase | 5-Amino-4-imidazolecarboxyamide + PRPP => AICAR + PPi + H+ | cytosol | 2.4.2.7 | psl:Psta_3613 or gvg:HMPREF0421_20854 or syf:Synpcc7942_2454 | -
rxn35698_c: 6-N-(1,2-Dicarboxyethyl)Amp Amp-Lyase | SAICAR <=> Fumarate + AICAR | cytosol | 4.3.2.2 | gvg:HMPREF0421_20644 | -
rxn27708_c: 6-N-(1,2-dicarboxyethyl)AMP AMP-lyase | Adenylosuccinate <=> AMP + Fumarate | cytosol | 4.3.2.2 | gvg:HMPREF0421_20644 | -
rxn27692_c: 10-Formyltetrahydrofolate:5'-phosphoribosyl-5-amino-4- | 10-Formyltetrahydrofolate + AICAR <=> FAICAR + Tetrahydrofolate | cytosol | 2.1.2.3 | gvh:HMPREF9231_0718 | -
rxn32750_c: Phosphoribosylglycinamide Formyltransferase | 10-Formyltetrahydrofolate + GAR <=> H+ + Tetrahydrofolate + N-Formyl-GAR | cytosol | 2.1.2.2 | gvg:HMPREF0421_20872 | -
rxn32174_c: Phosphoribosylformylglycinamidine Synthase | N-Formyl-GAR + H2O + ATP + L-Glutamine => ADP + Phosphate + L-Glutamate + H+ + 5'-Phosphoribosylformylglycinamidine | cytosol | 6.3.5.3 | gvh:HMPREF9231_0694 | -
rxn32851_c: Phosphoribosylformylglycinamidine Cyclo-Ligase | 5'-Phosphoribosylformylglycinamidine + ATP <=> Phosphate + AIR + ADP + H+ | cytosol | 6.3.3.1 | erm:EYR00_11420 or clt:CM240_2724 or gva:HMPREF0424_1033 | -
rxn05114_c: 5-Amino-1-(5-Phospho-D-Ribosyl)Imidazole:Carbon-Dioxide Ligase (Adp-Forming) | H2CO3 + ATP + AIR => 5-phosphoribosyl-5-carboxyaminoimidazole + ADP + Phosphate + 2 H+ | cytosol | 6.3.4.18 | gvg:HMPREF0421_20882 | -
rxn30710_c: IMP 1,2-hydrolase (decyclizing) | FAICAR => H2O + IMP | cytosol | 2.1.2.3, 3.5.4.10 | gvh:HMPREF9231_0718 | -
rxn27944_c: IMP dehydrogenase | H2O + NAD + IMP <=> NADH + H+ + XMP | cytosol | 1.1.1.205 | gvg:HMPREF0421_20943 or gvh:HMPREF9231_0768 | -
rxn27919_c: Gmp Synthetase | ATP + NH3 + XMP => PPi + AMP + 3 H+ + GMP | cytosol | 6.3.4.1, 6.3.5.2 | gvh:HMPREF9231_0973 | -
rxn32176_c: Guanylate Kinase | GMP + ATP + H+ <=> GDP + ADP | cytosol | 2.7.4.8 | gvg:HMPREF0421_20760 | -
rxn30908_c: 5'-AMP nucleotidase | H2O + GMP <=> Phosphate + Guanosine | cytosol | 3.1.3.5 | bih:BIP78_1623 | -
rxn15229_c: Guanosine ribohydrolase | Guanosine + H2O <=> Guanine + beta-D-Ribofuranose | cytosol | 3.2.2.1 | gvh:HMPREF9231_1032 or gva:HMPREF0424_0577 or gva:HMPREF0424_1044 or gvg:HMPREF0421_21146 | -
rxn32386_c: Diphosphate 5-Phospho-Alpha-D-Ribosyltransferase | PRPP + Guanine => PPi + H+ + GMP | cytosol | 2.4.2.22, 2.4.2.7, 2.4.2.8 | psl:Psta_3613 or gvg:HMPREF0421_20854 or gvg:HMPREF0421_20441 or gvh:HMPREF9231_0433 or syf:Synpcc7942_2454 | -
rxn33256_c: Guanine Deaminase | H2O + H+ + Guanine => NH3 + XAN | cytosol | 3.5.4.3 | rru:Rru_A0650 | -
rxn32246_c: RXN0-363 | Xanthosine + H2O <=> D-Ribose + XAN | cytosol | 3.2.2.1, 3.2.2.8 | gvh:HMPREF9231_1032 or gva:HMPREF0424_0577 or gva:HMPREF0424_1044 or gvg:HMPREF0421_21146 | -
rxn33365_c: Xmp:Pyrophosphate Phosphoribosyltransferase | PRPP + XAN => PPi + H+ + XMP | cytosol | 2.4.2.22, 2.4.2.8 | gvg:HMPREF0421_20441 or gvh:HMPREF9231_0433 | -
rxn38134_c: GMP synthase | H2O + ATP + L-Glutamine + XMP => PPi + AMP + L-Glutamate + 3 H+ + GMP | cytosol | 6.3.5.2 | gvh:HMPREF9231_0973 | -
rxn33762_c: Xanthosine 5'-Phosphate Phosphohydrolase | H2O + XMP => Phosphate + Xanthosine | cytosol | 3.1.3.5 | bih:BIP78_1623 | -
rxn37600_c: Inosinase | Inosine + H2O <=> HYXN + beta-D-Ribofuranose | cytosol | 3.2.2.1, 3.2.2.2 | gvh:HMPREF9231_1032 or gva:HMPREF0424_0577 or gva:HMPREF0424_1044 or gvg:HMPREF0421_21146 | -
rxn32969_c: Hypoxanthine Phosphoribosyltransferase | PRPP + HYXN => PPi + H+ + IMP | cytosol | 2.4.2.8 | gvg:HMPREF0421_20441 | -
rxn27686_c: ADENYLOSUCCINATE-SYNTHASE-RXN | GTP + L-Aspartate + IMP => Adenylosuccinate + Phosphate + GDP + 2 H+ | cytosol | 6.3.4.4 | gvh:HMPREF9231_1337 | -
rxn30907_c: 5'-AMP nucleotidase | H2O + IMP <=> Phosphate + Inosine | cytosol | 3.1.3.5, 3.1.3.99 | bih:BIP78_1623 | -
rxn37586_c: N-Ribosyladenine Ribohydrolase | Adenosine + H2O <=> Adenine + beta-D-Ribofuranose | cytosol | 3.2.2.1, 3.2.2.7 | gvh:HMPREF9231_1032 or gva:HMPREF0424_0577 or gva:HMPREF0424_1044 or gvg:HMPREF0421_21146 | -
rxn38024_c: ADENPRIBOSYLTRAN-RXN | PRPP + Adenine => PPi + AMP + H+ | cytosol | 2.4.2.7, 2.4.2.8 | psl:Psta_3613 or gvg:HMPREF0421_20854 or gvg:HMPREF0421_20441 or syf:Synpcc7942_2454 | -
rxn15018_c: Amp Phosphoribohydrolase | H2O + AMP <=> alpha-D-Ribose 5-phosphate + Adenine | cytosol | 3.2.2.4 | prag:EKN56_03970 | -
rxn02518_c: 2'-Deoxyinosine-5'-triphosphate pyrophosphohydrolase | dITP + H2O => dIMP + PPi + 2 H+ | cytosol | 3.6.1.-, 3.6.1.19 | cst:CLOST_0588 or gvh:HMPREF9231_1158 | -
rxn33568_c: GTP diphosphohydrolase (diphosphate-forming) | H2O + GTP => PPi + 2 H+ + GMP | cytosol | 3.6.1.19, 3.6.1.8 | cst:CLOST_0588 or gvh:HMPREF9231_1158 | -
rxn32148_c: Inosine 5'-triphosphate pyrophosphohydrolase | ITP + H2O => IMP + PPi + 2 H+ | cytosol | 3.6.1.-, 3.6.1.19, 3.6.1.8 | cst:CLOST_0588 or gvh:HMPREF9231_1158 | -
rxn38233_c: 3.6.4.9-RXN | H2O + ATP => ADP + Phosphate + H+ | cytosol | 3.6.1.15, 3.6.1.3, 3.6.1.5 | cmq:B840_02390 or cki:Calkr_2296 or son:SO_1689 | -
rxn27685_c: Adenylokinase | ATP + AMP + H+ <=> 2 ADP | cytosol | 2.7.4.3 | gvg:HMPREF0421_21262 | -
rxn35429_c: Adenylate Cyclase, Nucleus | ATP => cAMP + PPi + H+ | cytosol | 4.6.1.1 | ter:Tery_3412 or aba:Acid345_2395 or arp:NIES39_A07050 or lfs:HFV01_24045 | -
rxn35443_c: Guanylate Cyclase, Nucleus | GTP => cGMP + PPi + H+ | cytosol | 4.6.1.1, 4.6.1.2 | ter:Tery_3412 or aba:Acid345_2395 or arp:NIES39_A07050 or lfs:HFV01_24045 | -
rxn28100_c: Glutamine Ribosylpyrophosphate 5-Phosphate Amidotransferase | H2O + L-Glutamine + PRPP => 5-Phosphoribosylamine + PPi + L-Glutamate + H+ | cytosol | 2.4.2.14 | gvg:HMPREF0421_20875 | -
rxn27916_c: Phosphoribosylglycinamide Synthetase | ATP + Glycine + 5-Phosphoribosylamine => ADP + Phosphate + H+ + GAR | cytosol | 6.3.4.13 | gvg:HMPREF0421_20877 | -
rxn37546_c: Phosphoribosylaminoimidazole-Succinocarboxamide Synthetase | 5'-Phosphoribosyl-4-carboxy-5-aminoimidazole + ATP + L-Aspartate => SAICAR + ADP + Phosphate + 2 H+ | cytosol | 6.3.2.6 | gvh:HMPREF9231_0695 | -
rxn35431_c: APS:ATP adenylyltransferase | ATP + APS => AppppA + Sulfate + H+ | cytosol | 2.7.7.53 | sta:STHERM_c10710 | -
rxn00133_c: P1,P4-Bis(5'-Adenosyl)-Tetraphosphate Adenylohydrolase | H2O + AppppA <=> ATP + AMP + H+ | cytosol | 3.6.1.17, 3.6.1.61 | pas:Pars_2202 | -
rxn35428_c: ADP:ATP adenylyltransferase | ATP + ADP => Phosphate + H+ + AppppA | cytosol | 2.7.7.53 | sta:STHERM_c10710 | -
rxn31973_c: 5'-Nucleotidase | H2O + AMP => Phosphate + Adenosine | cytosol | 3.1.3.5 | bih:BIP78_1623 | -
rxn33474_c: 2'-Deoxyadenosine 5'-monophosphate phosphohydrolase | H2O + dAMP => Deoxyadenosine + Phosphate | cytosol | 3.1.3.5 | bih:BIP78_1623 | -
rxn33193_c: Gtp Diphosphokinase | ATP + GTP <=> Guanosine 5'-triphosphate,3'-diphosphate + AMP + 2 H+ | cytosol | 2.7.6.5 | gvh:HMPREF9231_0928 or gvg:HMPREF0421_21112 | -
rxn33412_c: Guanosine-5'-Triphosphate,3'-Diphosphate Pyrophosphatase | H2O + Guanosine 5'-triphosphate,3'-diphosphate => Phosphate + H+ + Guanosine 3',5'-bis(diphosphate) | cytosol | 3.6.1.11, 3.6.1.40 | gvg:HMPREF0421_20721 | -
rxn33062_c: Guanosine-3',5'-bis(diphosphate) 3'-pyrophosphohydrolase | Guanosine 3',5'-bis(diphosphate) + H2O => PPi + GDP | cytosol | 3.1.7.2 | gvh:HMPREF9231_0928 | -
rxn05844_c: Polyribonucleotide:Phosphate Guanylyltransferase | Phosphate => GDP | cytosol | 2.7.7.8 | gvg:HMPREF0421_20335 | -
rxn05842_c: Polyribonucleotide:Phosphate Adenylyltransferase | Phosphate => ADP | cytosol | 2.7.7.8 | gvg:HMPREF0421_20335 | -
rxn02020_c: P1,P4-Bis(5'-nucleosyl)-tetraphosphate nucleotidohydrolase | XppppX + H2O => H+ + XMP + XTP | cytosol | 3.6.1.17 | pas:Pars_2202 | -
rxn01962_c: XTP pyrophosphohydrolase | XTP + H2O => XMP + PPi + 2 H+ | cytosol | 3.6.1.-, 3.6.1.19, 3.6.1.66 | cst:CLOST_0588 or gvh:HMPREF9231_1158 | -
rxn32324_c: Bis(5'-Nucleosyl)-Tetraphosphatase (Asymmetrical) | GppppG + H2O => GTP + H+ + GMP | cytosol | 3.6.1.17 | pas:Pars_2202 | -
rxn38266_c: AMP polynucleotidylexotransferase | PPi => ATP | cytosol | 2.7.7.19, 2.7.7.48, 2.7.7.6 | gvg:HMPREF0421_21208 or gvg:HMPREF0421_21258 or gvg:HMPREF0421_21209 or gvh:HMPREF9231_0803 | -
rxn05846_c: Gtp:Rna Guanylyltransferase (Dna-Directed) | PPi => GTP | cytosol | 2.7.7.48, 2.7.7.6 | gvg:HMPREF0421_21208 or gvg:HMPREF0421_21258 or gvg:HMPREF0421_21209 or gvh:HMPREF9231_0803 | -
rxn05115_c: 5-carboxyamino-1-(5-phospho-D-ribosyl)imidazole carboxymutase | 5'-Phosphoribosyl-4-carboxy-5-aminoimidazole => H+ + 5-phosphoribosyl-5-carboxyaminoimidazole | cytosol | 5.4.99.18 | gvg:HMPREF0421_20883 | -